Purine metabolism in an organism or community that the file does not name
Subsystem of bin_43_metaspades (gzampieri/coco_paper), a genome-scale metabolic model of an organism or community that the file does not name. It holds 3 reactions and 1 gene.
The model file names no subsystems; reactions are grouped by the subsystem or pathway that their identifiers have in BiGG, VMH, KEGG or MetaCyc, so a group may be only a fragment of its pathway.

reaction | equation | compartment | EC | gene rule | PMID
Deoxyadenosine kinase | ATP + Deoxyadenosine => ADP + DAMP + H+ | cytosol | 2.7.1.76 | - | -
Deoxyguanosine kinase | ATP + Deoxyguanosine => ADP + DGMP + H+ | cytosol | 2.7.1.113, 2.7.1.145, 2.7.1.74 | bin_43_metaspades__6_7 | -
Gnnuc | Guanosine + H2O => Guanine + D-Ribose | cytosol | 3.2.2.8 | - | -